One subsystem of Path2Models BMID000000141233, a genome-scale metabolic model of Azobacteroides pseudotrichonymphae genomovar. CFP2: 25 reactions and 5 genes.
The model assigns no subsystems; reactions are grouped by the KEGG pathway of their KEGG reaction, so a group may be only a fragment of its pathway. Arrows are two-way because the pipeline did not curate directions.

1. R07763, EC 1.1.1.100
   H(+) + 3-Oxostearoyl-[acp] + NADPH <=> 3-Hydroxyoctadecanoyl-[acp] + NADP(+)  (intracellular)
   Genes: CFPG_495

2. (3R)-3-Hydroxypalmitoyl-[acyl-carrier-protein]:NADP+ oxidoreductase, EC 1.1.1.100, 2.3.1.85, 2.3.1.86
   H(+) + 3-oxopalmitoyl-[acyl-carrier protein] + NADPH <=> (3R)-3-Hydroxypalmitoyl-[acyl-carrier protein] + NADP(+)  (intracellular)
   Genes: CFPG_495

3. (3R)-3-Hydroxypalmitoyl-[acyl-carrier-protein] hydro-lyase, EC 2.3.1.85, 2.3.1.86, 4.2.1.59, 4.2.1.61
   H2O + trans-Hexadec-2-enoyl-[acp] <=> (3R)-3-Hydroxypalmitoyl-[acyl-carrier protein]  (intracellular)
   Genes: CFPG_480

4. (3R)-3-Hydroxytetradecanoyl-[acyl-carrier-protein]:NADP+ oxidoreductase, EC 1.1.1.100, 2.3.1.85, 2.3.1.86
   H(+) + 3-Oxotetradecanoyl-[acp] + NADPH <=> (3R)-3-Hydroxytetradecanoyl-[acyl-carrier protein] + NADP(+)  (intracellular)
   Genes: CFPG_495

5. (3R)-3-Hydroxypalmitoyl-[acyl-carrier-protein] hydro-lyase, EC 2.3.1.85, 2.3.1.86, 4.2.1.59, 4.2.1.61
   H2O + trans-Tetradec-2-enoyl-[acp] <=> (3R)-3-Hydroxytetradecanoyl-[acyl-carrier protein]  (intracellular)
   Genes: CFPG_480

6. (3R)-3-Hydroxydodecanoyl-[acyl-carrier-protein]:NADP+ oxidoreductase, EC 1.1.1.100, 2.3.1.85, 2.3.1.86
   H(+) + 3-Oxododecanoyl-[acp] + NADPH <=> (R)-3-Hydroxydodecanoyl-[acp] + NADP(+)  (intracellular)
   Genes: CFPG_495

7. (3R)-3-Hydroxybutanoyl-[acyl-carrier-protein] hydro-lyase, EC 2.3.1.85, 2.3.1.86, 4.2.1.58, 4.2.1.59, 4.2.1.60, 4.2.1.61
   H2O + trans-Dodec-2-enoyl-[acp] <=> (R)-3-Hydroxydodecanoyl-[acp]  (intracellular)
   Genes: CFPG_480

8. (3R)-3-Hydroxydecanoyl-[acyl-carrier-protein]:NADP+ oxidoreductase, EC 1.1.1.100, 2.3.1.85, 2.3.1.86
   H(+) + 3-Oxodecanoyl-[acp] + NADPH <=> (3R)-3-Hydroxydecanoyl-[acyl-carrier protein] + NADP(+)  (intracellular)
   Genes: CFPG_495

9. (3R)-3-Hydroxybutanoyl-[acyl-carrier-protein] hydro-lyase, EC 2.3.1.85, 2.3.1.86, 4.2.1.58, 4.2.1.59, 4.2.1.60, 4.2.1.61
   H2O + trans-Dec-2-enoyl-[acp] <=> (3R)-3-Hydroxydecanoyl-[acyl-carrier protein]  (intracellular)
   Genes: CFPG_480

10. (3R)-3-Hydroxyoctanoyl-[acyl-carrier-protein]:NADP+ oxidoreductase, EC 1.1.1.100, 2.3.1.85, 2.3.1.86
   H(+) + 3-Oxooctanoyl-[acp] + NADPH <=> (3R)-3-Hydroxyoctanoyl-[acyl-carrier protein] + NADP(+)  (intracellular)
   Genes: CFPG_495

11. (3R)-3-Hydroxybutanoyl-[acyl-carrier-protein] hydro-lyase, EC 2.3.1.85, 2.3.1.86, 4.2.1.58, 4.2.1.59, 4.2.1.61
   H2O + trans-Oct-2-enoyl-[acp] <=> (3R)-3-Hydroxyoctanoyl-[acyl-carrier protein]  (intracellular)
   Genes: CFPG_480

12. (3R)-3-Hydroxyhexanoyl-[acyl-carrier-protein]:NADP+ oxidoreductase, EC 1.1.1.100, 2.3.1.85, 2.3.1.86
   H(+) + 3-Oxohexanoyl-[acp] + NADPH <=> (R)-3-Hydroxyhexanoyl-[acp] + NADP(+)  (intracellular)
   Genes: CFPG_495

13. (3R)-3-Hydroxybutanoyl-[acyl-carrier-protein] hydro-lyase, EC 2.3.1.85, 2.3.1.86, 4.2.1.58, 4.2.1.59
   H2O + trans-Hex-2-enoyl-[acp] <=> (R)-3-Hydroxyhexanoyl-[acp]  (intracellular)
   Genes: CFPG_480

14. (3R)-3-Hydroxybutanoyl-[acyl-carrier protein]:NADP+ oxidoreductase, EC 1.1.1.100, 2.3.1.85, 2.3.1.86
   H(+) + acetoacetyl-[acyl-carrier protein] + NADPH <=> NADP(+) + (3R)-3-Hydroxybutanoyl-[acyl-carrier protein]  (intracellular)
   Genes: CFPG_495

15. (3R)-3-Hydroxybutanoyl-[acyl-carrier-protein] hydro-lyase, EC 4.2.1.58, 4.2.1.59
   H2O + But-2-enoyl-[acyl-carrier protein] <=> (3R)-3-Hydroxybutanoyl-[acyl-carrier protein]  (intracellular)
   Genes: CFPG_480

16. acetyl-CoA:[acyl-carrier-protein] S-acetyltransferase, EC 2.3.1.179, 2.3.1.180, 2.3.1.38, 2.3.1.41, 2.3.1.85, 2.3.1.86
   CoA + acetyl-[acyl-carrier protein] <=> acetyl-CoA(4-) + holo-[acyl-carrier protein]  (intracellular)
   Genes: CFPG_750

17. R07762, EC 2.3.1.179, 2.3.1.199, 2.3.1.41
   CO(2) + 3-Oxostearoyl-[acp] + holo-[acyl-carrier protein] <=> carboxyacetyl-[acyl-carrier protein] + palmitoyl-[acyl-carrier protein]  (intracellular)
   Genes: CFPG_196

18. Acyl-[acyl-carrier-protein]:malonyl-[acyl-carrier-protein] C-acyltransferase (decarboxylating), EC 2.3.1.179, 2.3.1.180, 2.3.1.41, 2.3.1.85, 2.3.1.86
   acetyl-[acyl-carrier protein] + carboxyacetyl-[acyl-carrier protein] <=> acetoacetyl-[acyl-carrier protein] + CO(2) + holo-[acyl-carrier protein]  (intracellular)
   Genes: CFPG_750 or CFPG_196

19. Tetradecanoyl-[acyl-carrier protein]:malonyl-[acyl-carrier-protein] C-acyltransferase (decarboxylating), EC 2.3.1.179, 2.3.1.180, 2.3.1.41, 2.3.1.85, 2.3.1.86
   CO(2) + 3-oxopalmitoyl-[acyl-carrier protein] + holo-[acyl-carrier protein] <=> carboxyacetyl-[acyl-carrier protein] + myristoyl-[acyl-carrier protein]  (intracellular)
   Genes: CFPG_196

20. dodecanoyl-[acyl-carrier-protein]:malonyl-[acyl-carrier-protein] C-acyltransferase (decarboxylating), EC 2.3.1.179, 2.3.1.180, 2.3.1.41, 2.3.1.85, 2.3.1.86
   CO(2) + 3-Oxotetradecanoyl-[acp] + holo-[acyl-carrier protein] <=> carboxyacetyl-[acyl-carrier protein] + a dodecanoyl-[acp]  (intracellular)
   Genes: CFPG_196

21. Decanoyl-[acyl-carrier protein]:malonyl-[acyl-carrier-protein] C-acyltransferase (decarboxylating), EC 2.3.1.179, 2.3.1.180, 2.3.1.41, 2.3.1.85, 2.3.1.86
   CO(2) + 3-Oxododecanoyl-[acp] + holo-[acyl-carrier protein] <=> decanoyl-[acyl-carrier protein] + carboxyacetyl-[acyl-carrier protein]  (intracellular)
   Genes: CFPG_196

22. Octanoyl-[acyl-carrier protein]:malonyl-[acyl-carrier-protein] C-acyltransferase (decarboxylating), EC 2.3.1.179, 2.3.1.180, 2.3.1.41, 2.3.1.85, 2.3.1.86
   CO(2) + 3-Oxodecanoyl-[acp] + holo-[acyl-carrier protein] <=> carboxyacetyl-[acyl-carrier protein] + octanoyl-[acyl-carrier protein]  (intracellular)
   Genes: CFPG_196

23. hexanoyl-[acyl-carrier protein]:malonyl-[acyl-carrier-protein] C-acyltransferase (decarboxylating), EC 2.3.1.179, 2.3.1.180, 2.3.1.41, 2.3.1.85, 2.3.1.86
   CO(2) + 3-Oxooctanoyl-[acp] + holo-[acyl-carrier protein] <=> carboxyacetyl-[acyl-carrier protein] + Hexanoyl-[acp]  (intracellular)
   Genes: CFPG_196

24. butyryl-[acyl-carrier protein]:malonyl-[acyl-carrier-protein] C-acyltransferase (decarboxylating), EC 2.3.1.179, 2.3.1.180, 2.3.1.41, 2.3.1.85, 2.3.1.86
   CO(2) + 3-Oxohexanoyl-[acp] + holo-[acyl-carrier protein] <=> carboxyacetyl-[acyl-carrier protein] + Butyryl-[acp]  (intracellular)
   Genes: CFPG_196

25. Malonyl-CoA:[acyl-carrier-protein] S-malonyltransferase, EC 2.3.1.0, 2.3.1.39, 2.3.1.85, 2.3.1.86
   CoA + carboxyacetyl-[acyl-carrier protein] <=> malonyl-CoA(5-) + holo-[acyl-carrier protein]  (intracellular)
   Genes: CFPG_721

Subsystem: Fatty acid biosynthesis